Arginine and proline metabolism in Staphylococcus aureus subsp aureus 21209
Subsystem of AGORA2 Staphylococcus aureus subsp aureus 21209, a genome-scale metabolic model of Staphylococcus aureus subsp aureus 21209, version 2.01. It holds 24 reactions and 26 genes.

1. 5-deoxyadenosine nuclosidase (5DOAN)
   5-Deoxyadenosine + H2O -> 5-deoxyribose + Adenine  (cytosol)

2. acetylornithine transaminase (ACOTA), EC 2.6.1.11
   N(2)-acetyl-L-ornithine + 2-Oxoglutarate <-> 2-acetamido-5-oxopentanoate + L-glutamate  (cytosol)
   Genes: 904735.3.1149_7.peg
   MetaNetX MNXR30610

3. ornithine transacetylase (ORNTAC), EC 2.3.1.35
   N(2)-acetyl-L-ornithine + L-glutamate <-> N-acetyl-L-glutamate(2-) + Ornithine  (cytosol)
   Genes: 904735.3.1695_17.peg
   MetaNetX MNXR32051

4. acetylglutamate kinase (ACGK), EC 2.7.2.8
   N-acetyl-L-glutamate(2-) + ATP -> N-acetyl-L-gamma-glutamyl phosphate(3-) + ADP  (cytosol)
   Genes: 904735.3.1150_19_1.peg
   MetaNetX MNXR382

5. ornithine transaminase (ORNTA), EC 2.6.1.13
   2-Oxoglutarate + Ornithine -> L-Glutamate 5-semialdehyde + L-glutamate  (cytosol)
   Genes: SA21209_RS09800
   MetaNetX MNXR32050

6. Adenosylmethionine Decarboxylase (ADMDC), EC 4.1.1.50
   S-Adenosyl-L-methionine + H+ -> S-Adenosylmethioninamine + CO2  (cytosol)
   Rhea 15984; KEGG R00178; MetaNetX MNXR95455

7. allophanate hydrolase (ALPHNH), EC 3.5.1.54
   Allophanate + H2O + 3 H+ -> 2 CO2 + 2 Ammonium  (cytosol)
   Genes: (SA21209_RS10080 or SA21209_RS10960) and (SA21209_RS10085 or SA21209_RS10955)
   MetaNetX MNXR81667

8. amidase (AMID), EC 3.5.1.4
   4-Guanidinobutanamide + H2O -> 4-Guanidinobutanoate + Ammonium  (cytosol)
   Genes: SA21209_RS12665
   MetaNetX MNXR81677

9. amidase (AMID2), EC 3.5.1.4
   H2O + 2-Phenylacetamide -> Ammonium + phenylacetate  (cytosol)
   Genes: SA21209_RS12665
   MetaNetX MNXR81678

10. amidase (AMID4), EC 3.5.1.4
   Acetamide + H2O -> Acetate + Ammonium  (cytosol)
   Genes: SA21209_RS12665
   MetaNetX MNXR81680

11. amidase (AMID5), EC 3.5.1.4
   Acrylamide + H2O -> acrylate + Ammonium  (cytosol)
   Genes: SA21209_RS12665
   MetaNetX MNXR81681

12. Arginine deiminase (ARGDA), EC 3.5.3.6
   L-arginine + H2O -> L-citrulline + Ammonium  (cytosol)
   Genes: SA21209_RS17340
   MetaNetX MNXR81722

13. arginine decarboxylase (ARGDC), EC 4.1.1.19
   L-arginine + H+ -> agmatinium(2+) + CO2  (cytosol)
   Genes: SA21209_RS04795
   MetaNetX MNXR778

14. agmatinase (AGMT), EC 3.5.3.11
   agmatinium(2+) + H2O -> Putrescine + Urea  (cytosol)
   MetaNetX MNXR558

15. urease (UREA), EC 3.5.1.5
   H2O + 2 H+ + Urea -> CO2 + 2 Ammonium  (cytosol)
   Genes: (SA21209_RS18045 and SA21209_RS18035 and SA21209_RS18040) or (SA21209_RS18065 and SA21209_RS18060 and SA21209_RS18055 and SA21209_RS18050)
   MetaNetX MNXR84402

16. Carbamate kinase (CBMKr), EC 2.7.2.2
   ATP + CO2 + Ammonium <-> ADP + Carbamoyl phosphate + 2 H+  (cytosol)
   Genes: SA21209_RS14315 or SA21209_RS17355
   MetaNetX MNXR81878

17. L-Erythro-4-Hydroxyglutamate:2-Oxoglutarate Aminotransferase (EHGLAT), EC 2.6.1.1
   2-Oxoglutarate + erythro-4-hydroxy-L-glutamate(1-) -> 4-hydroxy-2-oxoglutarate(2-) + L-glutamate  (cytosol)
   Genes: SA21209_RS16450 or SA21209_RS08570
   MetaNetX MNXR33771

18. methylthioadenosine nucleosidase (MTAN), EC 3.2.2.16
   5-Methylthioadenosine + H2O -> 5-Methylthio-D-ribose + Adenine  (cytosol)
   Genes: SA21209_RS10035 and SA21209_RS10035
   MetaNetX MNXR3638

19. Nitric Oxide Synthase (Intermediate Forming) (NOS1), EC 1.14.13.39
   L-arginine + H+ + NADPH + O2 -> H2O + NADP+ + N-(omega)-Hydroxyarginine  (cytosol)
   Genes: SA21209_RS16330
   MetaNetX MNXR102006

20. N-(omega)-Hydroxyarginine,NADPH:oxygen oxidoreductase (nitric-oxide-forming) (NWHARGOX), EC 1.14.13.165
   NADPH + 2 N-(omega)-Hydroxyarginine + 2 O2 -> 2 L-citrulline + 2 H2O + H+ + NADP+ + 2 Nitric oxide  (cytosol)
   Genes: SA21209_RS16330
   MetaNetX MNXR79457

21. L-ProlineNADP+ 5-oxidoreductase (P5CRyr), EC 1.5.1.2
   NADP+ + L-proline <-> 1-Pyrroline-5-carboxylate + 2 H+ + NADPH  (cytosol)
   Genes: SA21209_RS06880
   MetaNetX MNXR7299

22. L-ProlineNAD+ 5-Oxidoreductase (PRO1x), EC 1.5.1.2, 1.5.99.8
   NAD+ + L-proline -> 1-Pyrroline-5-carboxylate + 2 H+ + NADH  (cytosol)
   Genes: SA21209_RS06880
   Rhea 14108; KEGG R01248; MetaNetX MNXR102303

23. Proline Dehydrogenase (PROD2), EC 1.5.-.-, 1.5.99.8
   FAD + L-proline -> 1-Pyrroline-5-carboxylate + FADH2 + H+  (cytosol)
   Genes: SA21209_RS07695
   KEGG R10507; MetaNetX MNXR103187

24. Proline dehydrogenase (trans-4-Hydroxy-L-proline) (PROD3), EC 1.5.99.8
   trans-4-hydroxy-L-proline + FAD <-> L-1-Pyrroline-3-hydroxy-5-carboxylate + FADH2 + H+  (cytosol)
   Genes: SA21209_RS07695
   MetaNetX MNXR85051

Genes: 904735.3.1150_19_1.peg, 904735.3.1149_7.peg, SA21209_RS10080, SA21209_RS10960, SA21209_RS10085, SA21209_RS10955, SA21209_RS12665, SA21209_RS17340, SA21209_RS04795, SA21209_RS14315, SA21209_RS17355, SA21209_RS16450, SA21209_RS08570, SA21209_RS10035, SA21209_RS16330, SA21209_RS09800, 904735.3.1695_17.peg, SA21209_RS06880, SA21209_RS07695, SA21209_RS18045, SA21209_RS18035, SA21209_RS18040, SA21209_RS18065, SA21209_RS18060, SA21209_RS18055, SA21209_RS18050